One subsystem of Lactobacillus sakei strain MFPB16A1401 (Tjmoutinho/Lactobacillus), a genome-scale metabolic model of Latilactobacillus sakei: 4 reactions and 4 genes.
The model file names no subsystems; reactions are grouped by the subsystem or pathway that their identifiers have in BiGG, VMH, KEGG or MetaCyc, so a group may be only a fragment of its pathway.

- dTDPglucose -> H2O + dTDP-4-oxo-6-deoxy-D-glucose in the cytosol. dTDPglucose 4,6-hydro-lyase (EC 4.2.1.46), encoded by 1599__SBML_DOTFSBML_DOT__peg_._1563.
- H2O + Inositol 3-phosphate -> Phosphate + L-Inositol in the cytosol. 1D-myo-Inositol 3-phosphate phosphohydrolase (EC 3.1.3.25), encoded by 1599__SBML_DOTFSBML_DOT__peg_._1164.
- ATP + Streptomycin <-> ADP + Streptomycin 6-phosphate in the cytosol. ATP:streptomycin 6-phosphotransferase (EC 2.7.1.72), encoded by 1599__SBML_DOTFSBML_DOT__peg_._1891.
- ATP + D-Glucose <-> ADP + H+ + D-glucose-6-phosphate in the cytosol. ATP:D-glucose 6-phosphotransferase (EC 2.7.1.1, 2.7.1.2), encoded by 1599__SBML_DOTFSBML_DOT__peg_._1395.

Subsystem: Streptomycin biosynthesis